EcscoGEM (Sco-GEM): Reactions with no subsystem (part 18 of 31)
Organism: Streptomyces coelicolor A3(2)
6938 reactions and 1437 genes.

3430. 3-oxoacyl-[acyl-carrier-protein] reductase (n-C12:0) (No8)
   3.9683e-05 prot_Q9L0G1 + pmet_3OAR120 → (R)-3-Hydroxydodecanoyl-[acyl-carrier protein] + NADP+  (cytoplasm)
   Genes: SCO4681

3431. 3-oxoacyl-[acyl-carrier-protein] reductase (n-C12:0) (No9)
   3.9683e-05 prot_Q9RKS8 + pmet_3OAR120 → (R)-3-Hydroxydodecanoyl-[acyl-carrier protein] + NADP+  (cytoplasm)
   Genes: SCO6264

3432. 3-oxoacyl-[acyl-carrier-protein] reductase (n-C12:0) (No10)
   3.9683e-05 prot_Q9X7T4 + pmet_3OAR120 → (R)-3-Hydroxydodecanoyl-[acyl-carrier protein] + NADP+  (cytoplasm)
   Genes: SCO7266

3433. 3-oxoacyl-[acyl-carrier-protein] synthase (n-C12:0) (No2)
   0.0059102 prot_Q9RDP7 + pmet_3OAS120 → 3-Oxododecanoyl-[acyl-carrier protein] + acyl carrier protein + CO2  (cytoplasm)
   Genes: SCO2390

3434. 3-oxoacyl-[acyl-carrier-protein] synthase (n-C12:0) (No3)
   0.0059102 prot_Q9K3H4 + pmet_3OAS120 → 3-Oxododecanoyl-[acyl-carrier protein] + acyl carrier protein + CO2  (cytoplasm)
   Genes: SCO1266

3435. 3-oxoacyl-[acyl-carrier-protein] synthase (n-C12:0) (No4)
   0.000819807 prot_Q9Z4Y3 + pmet_3OAS120 → 3-Oxododecanoyl-[acyl-carrier protein] + acyl carrier protein + CO2  (cytoplasm)
   Genes: SCO3248

3436. 3-oxoacyl-[acyl-carrier-protein] synthase (n-C12:1) (arm)
   cis-dec-3-enoyl-[acyl-carrier protein] (n-C10:1) + H+ + Malonyl-[acyl-carrier protein] → pmet_3OAS121  (cytoplasm)
   Genes: SCO0548 or SCO2390 or SCO1266 or SCO3248

3437. 3-oxoacyl-[acyl-carrier-protein] synthase (n-C12:1) (No1)
   0.0059102 prot_Q9RK62 + pmet_3OAS121 → 3-oxo-cis-dodec-5-enoyl-[acyl-carrier protein] + acyl carrier protein + CO2  (cytoplasm)
   Genes: SCO0548

3438. 3-oxoacyl-[acyl-carrier-protein] reductase (n-C12:1) (arm)
   3-oxo-cis-dodec-5-enoyl-[acyl-carrier protein] + H+ + NADPH → pmet_3OAR121  (cytoplasm)
   Genes: SCO0330 or SCO1345 or SCO1346 or SCO1815 or SCO1831 or SCO3502 or SCO4501 or SCO4681 or SCO6264 or SCO7266

3439. 3-oxoacyl-[acyl-carrier-protein] reductase (n-C12:1) (No1)
   3.9683e-05 prot_Q9RK49 + pmet_3OAR121 → (R)-3-hydroxy-cis-dodec-5-enoyl-[acyl-carrier protein] + NADP+  (cytoplasm)
   Genes: SCO0330

3440. 3-oxoacyl-[acyl-carrier-protein] reductase (n-C12:1) (reversible) (arm)
   (R)-3-hydroxy-cis-dodec-5-enoyl-[acyl-carrier protein] + NADP+ → pmet_3OAR121_REV  (cytoplasm)
   Genes: SCO0330 or SCO1345 or SCO1346 or SCO1815 or SCO1831 or SCO3502 or SCO4501 or SCO4681 or SCO6264 or SCO7266

3441. 3-oxoacyl-[acyl-carrier-protein] reductase (n-C12:1) (reversible) (No1)
   3.9683e-05 prot_Q9RK49 + pmet_3OAR121_REV → 3-oxo-cis-dodec-5-enoyl-[acyl-carrier protein] + H+ + NADPH  (cytoplasm)
   Genes: SCO0330

3442. 3-oxoacyl-[acyl-carrier-protein] reductase (n-C12:1) (reversible) (No2)
   3.9683e-05 prot_Q9K3Y8 + pmet_3OAR121_REV → 3-oxo-cis-dodec-5-enoyl-[acyl-carrier protein] + H+ + NADPH  (cytoplasm)
   Genes: SCO1345

3443. 3-oxoacyl-[acyl-carrier-protein] reductase (n-C12:1) (reversible) (No3)
   3.9683e-05 prot_Q9K3Y7 + pmet_3OAR121_REV → 3-oxo-cis-dodec-5-enoyl-[acyl-carrier protein] + H+ + NADPH  (cytoplasm)
   Genes: SCO1346

3444. 3-oxoacyl-[acyl-carrier-protein] reductase (n-C12:1) (reversible) (No4)
   3.9683e-05 prot_Q9S274 + pmet_3OAR121_REV → 3-oxo-cis-dodec-5-enoyl-[acyl-carrier protein] + H+ + NADPH  (cytoplasm)
   Genes: SCO1815

3445. 3-oxoacyl-[acyl-carrier-protein] reductase (n-C12:1) (reversible) (No5)
   3.9683e-05 prot_Q9RJ37 + pmet_3OAR121_REV → 3-oxo-cis-dodec-5-enoyl-[acyl-carrier protein] + H+ + NADPH  (cytoplasm)
   Genes: SCO1831

3446. 3-oxoacyl-[acyl-carrier-protein] reductase (n-C12:1) (reversible) (No6)
   3.9683e-05 prot_Q9X858 + pmet_3OAR121_REV → 3-oxo-cis-dodec-5-enoyl-[acyl-carrier protein] + H+ + NADPH  (cytoplasm)
   Genes: SCO3502

3447. 3-oxoacyl-[acyl-carrier-protein] reductase (n-C12:1) (reversible) (No7)
   3.9683e-05 prot_Q9L0U3 + pmet_3OAR121_REV → 3-oxo-cis-dodec-5-enoyl-[acyl-carrier protein] + H+ + NADPH  (cytoplasm)
   Genes: SCO4501

3448. 3-oxoacyl-[acyl-carrier-protein] reductase (n-C12:1) (reversible) (No8)
   3.9683e-05 prot_Q9L0G1 + pmet_3OAR121_REV → 3-oxo-cis-dodec-5-enoyl-[acyl-carrier protein] + H+ + NADPH  (cytoplasm)
   Genes: SCO4681

3449. 3-oxoacyl-[acyl-carrier-protein] reductase (n-C12:1) (reversible) (No9)
   3.9683e-05 prot_Q9RKS8 + pmet_3OAR121_REV → 3-oxo-cis-dodec-5-enoyl-[acyl-carrier protein] + H+ + NADPH  (cytoplasm)
   Genes: SCO6264

3450. 3-oxoacyl-[acyl-carrier-protein] reductase (n-C12:1) (reversible) (No10)
   3.9683e-05 prot_Q9X7T4 + pmet_3OAR121_REV → 3-oxo-cis-dodec-5-enoyl-[acyl-carrier protein] + H+ + NADPH  (cytoplasm)
   Genes: SCO7266

3451. 3-oxoacyl-[acyl-carrier-protein] reductase (n-C12:1) (No2)
   3.9683e-05 prot_Q9K3Y8 + pmet_3OAR121 → (R)-3-hydroxy-cis-dodec-5-enoyl-[acyl-carrier protein] + NADP+  (cytoplasm)
   Genes: SCO1345

3452. 3-oxoacyl-[acyl-carrier-protein] reductase (n-C12:1) (No3)
   3.9683e-05 prot_Q9K3Y7 + pmet_3OAR121 → (R)-3-hydroxy-cis-dodec-5-enoyl-[acyl-carrier protein] + NADP+  (cytoplasm)
   Genes: SCO1346

3453. 3-oxoacyl-[acyl-carrier-protein] reductase (n-C12:1) (No4)
   3.9683e-05 prot_Q9S274 + pmet_3OAR121 → (R)-3-hydroxy-cis-dodec-5-enoyl-[acyl-carrier protein] + NADP+  (cytoplasm)
   Genes: SCO1815

3454. 3-oxoacyl-[acyl-carrier-protein] reductase (n-C12:1) (No5)
   3.9683e-05 prot_Q9RJ37 + pmet_3OAR121 → (R)-3-hydroxy-cis-dodec-5-enoyl-[acyl-carrier protein] + NADP+  (cytoplasm)
   Genes: SCO1831

3455. 3-oxoacyl-[acyl-carrier-protein] reductase (n-C12:1) (No6)
   3.9683e-05 prot_Q9X858 + pmet_3OAR121 → (R)-3-hydroxy-cis-dodec-5-enoyl-[acyl-carrier protein] + NADP+  (cytoplasm)
   Genes: SCO3502

3456. 3-oxoacyl-[acyl-carrier-protein] reductase (n-C12:1) (No7)
   3.9683e-05 prot_Q9L0U3 + pmet_3OAR121 → (R)-3-hydroxy-cis-dodec-5-enoyl-[acyl-carrier protein] + NADP+  (cytoplasm)
   Genes: SCO4501

3457. 3-oxoacyl-[acyl-carrier-protein] reductase (n-C12:1) (No8)
   3.9683e-05 prot_Q9L0G1 + pmet_3OAR121 → (R)-3-hydroxy-cis-dodec-5-enoyl-[acyl-carrier protein] + NADP+  (cytoplasm)
   Genes: SCO4681

3458. 3-oxoacyl-[acyl-carrier-protein] reductase (n-C12:1) (No9)
   3.9683e-05 prot_Q9RKS8 + pmet_3OAR121 → (R)-3-hydroxy-cis-dodec-5-enoyl-[acyl-carrier protein] + NADP+  (cytoplasm)
   Genes: SCO6264

3459. 3-oxoacyl-[acyl-carrier-protein] reductase (n-C12:1) (No10)
   3.9683e-05 prot_Q9X7T4 + pmet_3OAR121 → (R)-3-hydroxy-cis-dodec-5-enoyl-[acyl-carrier protein] + NADP+  (cytoplasm)
   Genes: SCO7266

3460. 3-oxoacyl-[acyl-carrier-protein] synthase (n-C12:1) (No2)
   0.0059102 prot_Q9RDP7 + pmet_3OAS121 → 3-oxo-cis-dodec-5-enoyl-[acyl-carrier protein] + acyl carrier protein + CO2  (cytoplasm)
   Genes: SCO2390

3461. 3-oxoacyl-[acyl-carrier-protein] synthase (n-C12:1) (No3)
   0.0059102 prot_Q9K3H4 + pmet_3OAS121 → 3-oxo-cis-dodec-5-enoyl-[acyl-carrier protein] + acyl carrier protein + CO2  (cytoplasm)
   Genes: SCO1266

3462. 3-oxoacyl-[acyl-carrier-protein] synthase (n-C12:1) (No4)
   0.000819807 prot_Q9Z4Y3 + pmet_3OAS121 → 3-oxo-cis-dodec-5-enoyl-[acyl-carrier protein] + acyl carrier protein + CO2  (cytoplasm)
   Genes: SCO3248

3463. 3-oxoacyl-[acyl-carrier-protein] synthase (n-C14:0) (arm)
   Dodecanoyl-[acyl-carrier protein] + H+ + Malonyl-[acyl-carrier protein] → pmet_3OAS140  (cytoplasm)
   Genes: SCO0548 or SCO2390 or SCO1266 or SCO3248

3464. 3-oxoacyl-[acyl-carrier-protein] synthase (n-C14:0) (No1)
   0.0059102 prot_Q9RK62 + pmet_3OAS140 → 3-Oxotetradecanoyl-[acyl-carrier protein] + acyl carrier protein + CO2  (cytoplasm)
   Genes: SCO0548

3465. 3-oxoacyl-[acyl-carrier-protein] reductase (n-C14:0) (arm)
   3-Oxotetradecanoyl-[acyl-carrier protein] + H+ + NADPH → pmet_3OAR140  (cytoplasm)
   Genes: SCO0330 or SCO1345 or SCO1346 or SCO1815 or SCO1831 or SCO3502 or SCO4501 or SCO4681 or SCO6264 or SCO7266

3466. 3-oxoacyl-[acyl-carrier-protein] reductase (n-C14:0) (No1)
   3.9683e-05 prot_Q9RK49 + pmet_3OAR140 → (R)-3-Hydroxytetradecanoyl-[acyl-carrier protein] + NADP+  (cytoplasm)
   Genes: SCO0330

3467. 3-oxoacyl-[acyl-carrier-protein] reductase (n-C14:0) (reversible) (arm)
   (R)-3-Hydroxytetradecanoyl-[acyl-carrier protein] + NADP+ → pmet_3OAR140_REV  (cytoplasm)
   Genes: SCO0330 or SCO1345 or SCO1346 or SCO1815 or SCO1831 or SCO3502 or SCO4501 or SCO4681 or SCO6264 or SCO7266

3468. 3-oxoacyl-[acyl-carrier-protein] reductase (n-C14:0) (reversible) (No1)
   3.9683e-05 prot_Q9RK49 + pmet_3OAR140_REV → 3-Oxotetradecanoyl-[acyl-carrier protein] + H+ + NADPH  (cytoplasm)
   Genes: SCO0330

3469. 3-oxoacyl-[acyl-carrier-protein] reductase (n-C14:0) (reversible) (No2)
   3.9683e-05 prot_Q9K3Y8 + pmet_3OAR140_REV → 3-Oxotetradecanoyl-[acyl-carrier protein] + H+ + NADPH  (cytoplasm)
   Genes: SCO1345

3470. 3-oxoacyl-[acyl-carrier-protein] reductase (n-C14:0) (reversible) (No3)
   3.9683e-05 prot_Q9K3Y7 + pmet_3OAR140_REV → 3-Oxotetradecanoyl-[acyl-carrier protein] + H+ + NADPH  (cytoplasm)
   Genes: SCO1346

3471. 3-oxoacyl-[acyl-carrier-protein] reductase (n-C14:0) (reversible) (No4)
   3.9683e-05 prot_Q9S274 + pmet_3OAR140_REV → 3-Oxotetradecanoyl-[acyl-carrier protein] + H+ + NADPH  (cytoplasm)
   Genes: SCO1815

3472. 3-oxoacyl-[acyl-carrier-protein] reductase (n-C14:0) (reversible) (No5)
   3.9683e-05 prot_Q9RJ37 + pmet_3OAR140_REV → 3-Oxotetradecanoyl-[acyl-carrier protein] + H+ + NADPH  (cytoplasm)
   Genes: SCO1831

3473. 3-oxoacyl-[acyl-carrier-protein] reductase (n-C14:0) (reversible) (No6)
   3.9683e-05 prot_Q9X858 + pmet_3OAR140_REV → 3-Oxotetradecanoyl-[acyl-carrier protein] + H+ + NADPH  (cytoplasm)
   Genes: SCO3502

3474. 3-oxoacyl-[acyl-carrier-protein] reductase (n-C14:0) (reversible) (No7)
   3.9683e-05 prot_Q9L0U3 + pmet_3OAR140_REV → 3-Oxotetradecanoyl-[acyl-carrier protein] + H+ + NADPH  (cytoplasm)
   Genes: SCO4501

3475. 3-oxoacyl-[acyl-carrier-protein] reductase (n-C14:0) (reversible) (No8)
   3.9683e-05 prot_Q9L0G1 + pmet_3OAR140_REV → 3-Oxotetradecanoyl-[acyl-carrier protein] + H+ + NADPH  (cytoplasm)
   Genes: SCO4681

3476. 3-oxoacyl-[acyl-carrier-protein] reductase (n-C14:0) (reversible) (No9)
   3.9683e-05 prot_Q9RKS8 + pmet_3OAR140_REV → 3-Oxotetradecanoyl-[acyl-carrier protein] + H+ + NADPH  (cytoplasm)
   Genes: SCO6264

3477. 3-oxoacyl-[acyl-carrier-protein] reductase (n-C14:0) (reversible) (No10)
   3.9683e-05 prot_Q9X7T4 + pmet_3OAR140_REV → 3-Oxotetradecanoyl-[acyl-carrier protein] + H+ + NADPH  (cytoplasm)
   Genes: SCO7266

3478. 3-oxoacyl-[acyl-carrier-protein] reductase (n-C14:0) (No2)
   3.9683e-05 prot_Q9K3Y8 + pmet_3OAR140 → (R)-3-Hydroxytetradecanoyl-[acyl-carrier protein] + NADP+  (cytoplasm)
   Genes: SCO1345

3479. 3-oxoacyl-[acyl-carrier-protein] reductase (n-C14:0) (No3)
   3.9683e-05 prot_Q9K3Y7 + pmet_3OAR140 → (R)-3-Hydroxytetradecanoyl-[acyl-carrier protein] + NADP+  (cytoplasm)
   Genes: SCO1346

3480. 3-oxoacyl-[acyl-carrier-protein] reductase (n-C14:0) (No4)
   3.9683e-05 prot_Q9S274 + pmet_3OAR140 → (R)-3-Hydroxytetradecanoyl-[acyl-carrier protein] + NADP+  (cytoplasm)
   Genes: SCO1815

3481. 3-oxoacyl-[acyl-carrier-protein] reductase (n-C14:0) (No5)
   3.9683e-05 prot_Q9RJ37 + pmet_3OAR140 → (R)-3-Hydroxytetradecanoyl-[acyl-carrier protein] + NADP+  (cytoplasm)
   Genes: SCO1831

3482. 3-oxoacyl-[acyl-carrier-protein] reductase (n-C14:0) (No6)
   3.9683e-05 prot_Q9X858 + pmet_3OAR140 → (R)-3-Hydroxytetradecanoyl-[acyl-carrier protein] + NADP+  (cytoplasm)
   Genes: SCO3502

3483. 3-oxoacyl-[acyl-carrier-protein] reductase (n-C14:0) (No7)
   3.9683e-05 prot_Q9L0U3 + pmet_3OAR140 → (R)-3-Hydroxytetradecanoyl-[acyl-carrier protein] + NADP+  (cytoplasm)
   Genes: SCO4501

3484. 3-oxoacyl-[acyl-carrier-protein] reductase (n-C14:0) (No8)
   3.9683e-05 prot_Q9L0G1 + pmet_3OAR140 → (R)-3-Hydroxytetradecanoyl-[acyl-carrier protein] + NADP+  (cytoplasm)
   Genes: SCO4681

3485. 3-oxoacyl-[acyl-carrier-protein] reductase (n-C14:0) (No9)
   3.9683e-05 prot_Q9RKS8 + pmet_3OAR140 → (R)-3-Hydroxytetradecanoyl-[acyl-carrier protein] + NADP+  (cytoplasm)
   Genes: SCO6264

3486. 3-oxoacyl-[acyl-carrier-protein] reductase (n-C14:0) (No10)
   3.9683e-05 prot_Q9X7T4 + pmet_3OAR140 → (R)-3-Hydroxytetradecanoyl-[acyl-carrier protein] + NADP+  (cytoplasm)
   Genes: SCO7266

3487. 3-oxoacyl-[acyl-carrier-protein] synthase (n-C14:0) (No2)
   0.0059102 prot_Q9RDP7 + pmet_3OAS140 → 3-Oxotetradecanoyl-[acyl-carrier protein] + acyl carrier protein + CO2  (cytoplasm)
   Genes: SCO2390

3488. 3-oxoacyl-[acyl-carrier-protein] synthase (n-C14:0) (No3)
   0.0059102 prot_Q9K3H4 + pmet_3OAS140 → 3-Oxotetradecanoyl-[acyl-carrier protein] + acyl carrier protein + CO2  (cytoplasm)
   Genes: SCO1266

3489. 3-oxoacyl-[acyl-carrier-protein] synthase (n-C14:0) (No4)
   0.000819807 prot_Q9Z4Y3 + pmet_3OAS140 → 3-Oxotetradecanoyl-[acyl-carrier protein] + acyl carrier protein + CO2  (cytoplasm)
   Genes: SCO3248

3490. 3-oxoacyl-[acyl-carrier-protein] synthase (n-C14:1) (arm)
   cis-dodec-5-enoyl-[acyl-carrier protein] (n-C12:1) + H+ + Malonyl-[acyl-carrier protein] → pmet_3OAS141  (cytoplasm)
   Genes: SCO0548 or SCO2390 or SCO1266 or SCO3248

3491. 3-oxoacyl-[acyl-carrier-protein] synthase (n-C14:1) (No1)
   0.0059102 prot_Q9RK62 + pmet_3OAS141 → 3-oxo-cis-myristol-7-eoyl-[acyl-carrier protein] + acyl carrier protein + CO2  (cytoplasm)
   Genes: SCO0548

3492. 3-oxoacyl-[acyl-carrier-protein] reductase (n-C14:1) (arm)
   3-oxo-cis-myristol-7-eoyl-[acyl-carrier protein] + H+ + NADPH → pmet_3OAR141  (cytoplasm)
   Genes: SCO0330 or SCO1345 or SCO1346 or SCO1815 or SCO1831 or SCO3502 or SCO4501 or SCO4681 or SCO6264 or SCO7266

3493. 3-oxoacyl-[acyl-carrier-protein] reductase (n-C14:1) (No1)
   3.9683e-05 prot_Q9RK49 + pmet_3OAR141 → (R)-3-hydroxy-cis-myristol-7-eoyl-[acyl-carrier protein] + NADP+  (cytoplasm)
   Genes: SCO0330

3494. 3-oxoacyl-[acyl-carrier-protein] reductase (n-C14:1) (reversible) (arm)
   (R)-3-hydroxy-cis-myristol-7-eoyl-[acyl-carrier protein] + NADP+ → pmet_3OAR141_REV  (cytoplasm)
   Genes: SCO0330 or SCO1345 or SCO1346 or SCO1815 or SCO1831 or SCO3502 or SCO4501 or SCO4681 or SCO6264 or SCO7266

3495. 3-oxoacyl-[acyl-carrier-protein] reductase (n-C14:1) (reversible) (No1)
   3.9683e-05 prot_Q9RK49 + pmet_3OAR141_REV → 3-oxo-cis-myristol-7-eoyl-[acyl-carrier protein] + H+ + NADPH  (cytoplasm)
   Genes: SCO0330

3496. 3-oxoacyl-[acyl-carrier-protein] reductase (n-C14:1) (reversible) (No2)
   3.9683e-05 prot_Q9K3Y8 + pmet_3OAR141_REV → 3-oxo-cis-myristol-7-eoyl-[acyl-carrier protein] + H+ + NADPH  (cytoplasm)
   Genes: SCO1345

3497. 3-oxoacyl-[acyl-carrier-protein] reductase (n-C14:1) (reversible) (No3)
   3.9683e-05 prot_Q9K3Y7 + pmet_3OAR141_REV → 3-oxo-cis-myristol-7-eoyl-[acyl-carrier protein] + H+ + NADPH  (cytoplasm)
   Genes: SCO1346

3498. 3-oxoacyl-[acyl-carrier-protein] reductase (n-C14:1) (reversible) (No4)
   3.9683e-05 prot_Q9S274 + pmet_3OAR141_REV → 3-oxo-cis-myristol-7-eoyl-[acyl-carrier protein] + H+ + NADPH  (cytoplasm)
   Genes: SCO1815

3499. 3-oxoacyl-[acyl-carrier-protein] reductase (n-C14:1) (reversible) (No5)
   3.9683e-05 prot_Q9RJ37 + pmet_3OAR141_REV → 3-oxo-cis-myristol-7-eoyl-[acyl-carrier protein] + H+ + NADPH  (cytoplasm)
   Genes: SCO1831

3500. 3-oxoacyl-[acyl-carrier-protein] reductase (n-C14:1) (reversible) (No6)
   3.9683e-05 prot_Q9X858 + pmet_3OAR141_REV → 3-oxo-cis-myristol-7-eoyl-[acyl-carrier protein] + H+ + NADPH  (cytoplasm)
   Genes: SCO3502

3501. 3-oxoacyl-[acyl-carrier-protein] reductase (n-C14:1) (reversible) (No7)
   3.9683e-05 prot_Q9L0U3 + pmet_3OAR141_REV → 3-oxo-cis-myristol-7-eoyl-[acyl-carrier protein] + H+ + NADPH  (cytoplasm)
   Genes: SCO4501

3502. 3-oxoacyl-[acyl-carrier-protein] reductase (n-C14:1) (reversible) (No8)
   3.9683e-05 prot_Q9L0G1 + pmet_3OAR141_REV → 3-oxo-cis-myristol-7-eoyl-[acyl-carrier protein] + H+ + NADPH  (cytoplasm)
   Genes: SCO4681

3503. 3-oxoacyl-[acyl-carrier-protein] reductase (n-C14:1) (reversible) (No9)
   3.9683e-05 prot_Q9RKS8 + pmet_3OAR141_REV → 3-oxo-cis-myristol-7-eoyl-[acyl-carrier protein] + H+ + NADPH  (cytoplasm)
   Genes: SCO6264

3504. 3-oxoacyl-[acyl-carrier-protein] reductase (n-C14:1) (reversible) (No10)
   3.9683e-05 prot_Q9X7T4 + pmet_3OAR141_REV → 3-oxo-cis-myristol-7-eoyl-[acyl-carrier protein] + H+ + NADPH  (cytoplasm)
   Genes: SCO7266

3505. 3-oxoacyl-[acyl-carrier-protein] reductase (n-C14:1) (No2)
   3.9683e-05 prot_Q9K3Y8 + pmet_3OAR141 → (R)-3-hydroxy-cis-myristol-7-eoyl-[acyl-carrier protein] + NADP+  (cytoplasm)
   Genes: SCO1345

3506. 3-oxoacyl-[acyl-carrier-protein] reductase (n-C14:1) (No3)
   3.9683e-05 prot_Q9K3Y7 + pmet_3OAR141 → (R)-3-hydroxy-cis-myristol-7-eoyl-[acyl-carrier protein] + NADP+  (cytoplasm)
   Genes: SCO1346

3507. 3-oxoacyl-[acyl-carrier-protein] reductase (n-C14:1) (No4)
   3.9683e-05 prot_Q9S274 + pmet_3OAR141 → (R)-3-hydroxy-cis-myristol-7-eoyl-[acyl-carrier protein] + NADP+  (cytoplasm)
   Genes: SCO1815

3508. 3-oxoacyl-[acyl-carrier-protein] reductase (n-C14:1) (No5)
   3.9683e-05 prot_Q9RJ37 + pmet_3OAR141 → (R)-3-hydroxy-cis-myristol-7-eoyl-[acyl-carrier protein] + NADP+  (cytoplasm)
   Genes: SCO1831

3509. 3-oxoacyl-[acyl-carrier-protein] reductase (n-C14:1) (No6)
   3.9683e-05 prot_Q9X858 + pmet_3OAR141 → (R)-3-hydroxy-cis-myristol-7-eoyl-[acyl-carrier protein] + NADP+  (cytoplasm)
   Genes: SCO3502

3510. 3-oxoacyl-[acyl-carrier-protein] reductase (n-C14:1) (No7)
   3.9683e-05 prot_Q9L0U3 + pmet_3OAR141 → (R)-3-hydroxy-cis-myristol-7-eoyl-[acyl-carrier protein] + NADP+  (cytoplasm)
   Genes: SCO4501

3511. 3-oxoacyl-[acyl-carrier-protein] reductase (n-C14:1) (No8)
   3.9683e-05 prot_Q9L0G1 + pmet_3OAR141 → (R)-3-hydroxy-cis-myristol-7-eoyl-[acyl-carrier protein] + NADP+  (cytoplasm)
   Genes: SCO4681

3512. 3-oxoacyl-[acyl-carrier-protein] reductase (n-C14:1) (No9)
   3.9683e-05 prot_Q9RKS8 + pmet_3OAR141 → (R)-3-hydroxy-cis-myristol-7-eoyl-[acyl-carrier protein] + NADP+  (cytoplasm)
   Genes: SCO6264

3513. 3-oxoacyl-[acyl-carrier-protein] reductase (n-C14:1) (No10)
   3.9683e-05 prot_Q9X7T4 + pmet_3OAR141 → (R)-3-hydroxy-cis-myristol-7-eoyl-[acyl-carrier protein] + NADP+  (cytoplasm)
   Genes: SCO7266

3514. 3-oxoacyl-[acyl-carrier-protein] synthase (n-C14:1) (No2)
   0.0059102 prot_Q9RDP7 + pmet_3OAS141 → 3-oxo-cis-myristol-7-eoyl-[acyl-carrier protein] + acyl carrier protein + CO2  (cytoplasm)
   Genes: SCO2390

3515. 3-oxoacyl-[acyl-carrier-protein] synthase (n-C14:1) (No3)
   0.0059102 prot_Q9K3H4 + pmet_3OAS141 → 3-oxo-cis-myristol-7-eoyl-[acyl-carrier protein] + acyl carrier protein + CO2  (cytoplasm)
   Genes: SCO1266

3516. 3-oxoacyl-[acyl-carrier-protein] synthase (n-C14:1) (No4)
   0.000819807 prot_Q9Z4Y3 + pmet_3OAS141 → 3-oxo-cis-myristol-7-eoyl-[acyl-carrier protein] + acyl carrier protein + CO2  (cytoplasm)
   Genes: SCO3248

3517. 3-oxoacyl-[acyl-carrier-protein] synthase (n-C16:0) (arm)
   H+ + Malonyl-[acyl-carrier protein] + Tetradecanoyl-[acp] → pmet_3OAS160  (cytoplasm)
   Genes: SCO0548 or SCO2390 or SCO1266 or SCO3248

3518. 3-oxoacyl-[acyl-carrier-protein] synthase (n-C16:0) (No1)
   0.0059102 prot_Q9RK62 + pmet_3OAS160 → 3-Oxohexadecanoyl-[acyl-carrier protein] + acyl carrier protein + CO2  (cytoplasm)
   Genes: SCO0548

3519. 3-oxoacyl-[acyl-carrier-protein] reductase (n-C16:0) (arm)
   3-Oxohexadecanoyl-[acyl-carrier protein] + H+ + NADPH → pmet_3OAR160  (cytoplasm)
   Genes: SCO0330 or SCO1345 or SCO1346 or SCO1815 or SCO1831 or SCO3502 or SCO4501 or SCO4681 or SCO6264 or SCO7266

3520. 3-oxoacyl-[acyl-carrier-protein] reductase (n-C16:0) (No1)
   3.9683e-05 prot_Q9RK49 + pmet_3OAR160 → R-3-hydroxypalmitoyl-[acyl-carrier protein] + NADP+  (cytoplasm)
   Genes: SCO0330

3521. 3-oxoacyl-[acyl-carrier-protein] reductase (n-C16:0) (reversible) (arm)
   R-3-hydroxypalmitoyl-[acyl-carrier protein] + NADP+ → pmet_3OAR160_REV  (cytoplasm)
   Genes: SCO0330 or SCO1345 or SCO1346 or SCO1815 or SCO1831 or SCO3502 or SCO4501 or SCO4681 or SCO6264 or SCO7266

3522. 3-oxoacyl-[acyl-carrier-protein] reductase (n-C16:0) (reversible) (No1)
   3.9683e-05 prot_Q9RK49 + pmet_3OAR160_REV → 3-Oxohexadecanoyl-[acyl-carrier protein] + H+ + NADPH  (cytoplasm)
   Genes: SCO0330

3523. 3-oxoacyl-[acyl-carrier-protein] reductase (n-C16:0) (reversible) (No2)
   3.9683e-05 prot_Q9K3Y8 + pmet_3OAR160_REV → 3-Oxohexadecanoyl-[acyl-carrier protein] + H+ + NADPH  (cytoplasm)
   Genes: SCO1345

3524. 3-oxoacyl-[acyl-carrier-protein] reductase (n-C16:0) (reversible) (No3)
   3.9683e-05 prot_Q9K3Y7 + pmet_3OAR160_REV → 3-Oxohexadecanoyl-[acyl-carrier protein] + H+ + NADPH  (cytoplasm)
   Genes: SCO1346

3525. 3-oxoacyl-[acyl-carrier-protein] reductase (n-C16:0) (reversible) (No4)
   3.9683e-05 prot_Q9S274 + pmet_3OAR160_REV → 3-Oxohexadecanoyl-[acyl-carrier protein] + H+ + NADPH  (cytoplasm)
   Genes: SCO1815

3526. 3-oxoacyl-[acyl-carrier-protein] reductase (n-C16:0) (reversible) (No5)
   3.9683e-05 prot_Q9RJ37 + pmet_3OAR160_REV → 3-Oxohexadecanoyl-[acyl-carrier protein] + H+ + NADPH  (cytoplasm)
   Genes: SCO1831

3527. 3-oxoacyl-[acyl-carrier-protein] reductase (n-C16:0) (reversible) (No6)
   3.9683e-05 prot_Q9X858 + pmet_3OAR160_REV → 3-Oxohexadecanoyl-[acyl-carrier protein] + H+ + NADPH  (cytoplasm)
   Genes: SCO3502

3528. 3-oxoacyl-[acyl-carrier-protein] reductase (n-C16:0) (reversible) (No7)
   3.9683e-05 prot_Q9L0U3 + pmet_3OAR160_REV → 3-Oxohexadecanoyl-[acyl-carrier protein] + H+ + NADPH  (cytoplasm)
   Genes: SCO4501

3529. 3-oxoacyl-[acyl-carrier-protein] reductase (n-C16:0) (reversible) (No8)
   3.9683e-05 prot_Q9L0G1 + pmet_3OAR160_REV → 3-Oxohexadecanoyl-[acyl-carrier protein] + H+ + NADPH  (cytoplasm)
   Genes: SCO4681

3530. 3-oxoacyl-[acyl-carrier-protein] reductase (n-C16:0) (reversible) (No9)
   3.9683e-05 prot_Q9RKS8 + pmet_3OAR160_REV → 3-Oxohexadecanoyl-[acyl-carrier protein] + H+ + NADPH  (cytoplasm)
   Genes: SCO6264

3531. 3-oxoacyl-[acyl-carrier-protein] reductase (n-C16:0) (reversible) (No10)
   3.9683e-05 prot_Q9X7T4 + pmet_3OAR160_REV → 3-Oxohexadecanoyl-[acyl-carrier protein] + H+ + NADPH  (cytoplasm)
   Genes: SCO7266

3532. 3-oxoacyl-[acyl-carrier-protein] reductase (n-C16:0) (No2)
   3.9683e-05 prot_Q9K3Y8 + pmet_3OAR160 → R-3-hydroxypalmitoyl-[acyl-carrier protein] + NADP+  (cytoplasm)
   Genes: SCO1345

3533. 3-oxoacyl-[acyl-carrier-protein] reductase (n-C16:0) (No3)
   3.9683e-05 prot_Q9K3Y7 + pmet_3OAR160 → R-3-hydroxypalmitoyl-[acyl-carrier protein] + NADP+  (cytoplasm)
   Genes: SCO1346

3534. 3-oxoacyl-[acyl-carrier-protein] reductase (n-C16:0) (No4)
   3.9683e-05 prot_Q9S274 + pmet_3OAR160 → R-3-hydroxypalmitoyl-[acyl-carrier protein] + NADP+  (cytoplasm)
   Genes: SCO1815

3535. 3-oxoacyl-[acyl-carrier-protein] reductase (n-C16:0) (No5)
   3.9683e-05 prot_Q9RJ37 + pmet_3OAR160 → R-3-hydroxypalmitoyl-[acyl-carrier protein] + NADP+  (cytoplasm)
   Genes: SCO1831

3536. 3-oxoacyl-[acyl-carrier-protein] reductase (n-C16:0) (No6)
   3.9683e-05 prot_Q9X858 + pmet_3OAR160 → R-3-hydroxypalmitoyl-[acyl-carrier protein] + NADP+  (cytoplasm)
   Genes: SCO3502

3537. 3-oxoacyl-[acyl-carrier-protein] reductase (n-C16:0) (No7)
   3.9683e-05 prot_Q9L0U3 + pmet_3OAR160 → R-3-hydroxypalmitoyl-[acyl-carrier protein] + NADP+  (cytoplasm)
   Genes: SCO4501

3538. 3-oxoacyl-[acyl-carrier-protein] reductase (n-C16:0) (No8)
   3.9683e-05 prot_Q9L0G1 + pmet_3OAR160 → R-3-hydroxypalmitoyl-[acyl-carrier protein] + NADP+  (cytoplasm)
   Genes: SCO4681

3539. 3-oxoacyl-[acyl-carrier-protein] reductase (n-C16:0) (No9)
   3.9683e-05 prot_Q9RKS8 + pmet_3OAR160 → R-3-hydroxypalmitoyl-[acyl-carrier protein] + NADP+  (cytoplasm)
   Genes: SCO6264

3540. 3-oxoacyl-[acyl-carrier-protein] reductase (n-C16:0) (No10)
   3.9683e-05 prot_Q9X7T4 + pmet_3OAR160 → R-3-hydroxypalmitoyl-[acyl-carrier protein] + NADP+  (cytoplasm)
   Genes: SCO7266

3541. 3-oxoacyl-[acyl-carrier-protein] synthase (n-C16:0) (No2)
   0.0059102 prot_Q9RDP7 + pmet_3OAS160 → 3-Oxohexadecanoyl-[acyl-carrier protein] + acyl carrier protein + CO2  (cytoplasm)
   Genes: SCO2390

3542. 3-oxoacyl-[acyl-carrier-protein] synthase (n-C16:0) (No3)
   0.0059102 prot_Q9K3H4 + pmet_3OAS160 → 3-Oxohexadecanoyl-[acyl-carrier protein] + acyl carrier protein + CO2  (cytoplasm)
   Genes: SCO1266

3543. 3-oxoacyl-[acyl-carrier-protein] synthase (n-C16:0) (No4)
   0.000819807 prot_Q9Z4Y3 + pmet_3OAS160 → 3-Oxohexadecanoyl-[acyl-carrier protein] + acyl carrier protein + CO2  (cytoplasm)
   Genes: SCO3248

3544. 3-oxoacyl-[acyl-carrier-protein] synthase (n-C16:1) (arm)
   H+ + Malonyl-[acyl-carrier protein] + cis-tetradec-7-enoyl-[acyl-carrier protein] (n-C14:1) → pmet_3OAS161  (cytoplasm)
   Genes: SCO0548 or SCO2390 or SCO1266 or SCO3248

3545. 3-oxoacyl-[acyl-carrier-protein] synthase (n-C16:1) (No1)
   0.0059102 prot_Q9RK62 + pmet_3OAS161 → 3-oxo-cis-palm-9-eoyl-[acyl-carrier protein] + acyl carrier protein + CO2  (cytoplasm)
   Genes: SCO0548

3546. 3-oxoacyl-[acyl-carrier-protein] reductase (n-C16:1) (arm)
   3-oxo-cis-palm-9-eoyl-[acyl-carrier protein] + H+ + NADPH → pmet_3OAR161  (cytoplasm)
   Genes: SCO0330 or SCO1345 or SCO1346 or SCO1815 or SCO1831 or SCO3502 or SCO4501 or SCO4681 or SCO6264 or SCO7266

3547. 3-oxoacyl-[acyl-carrier-protein] reductase (n-C16:1) (No1)
   3.9683e-05 prot_Q9RK49 + pmet_3OAR161 → (R)-3-hydroxy-cis-palm-9-eoyl-[acyl-carrier protein] + NADP+  (cytoplasm)
   Genes: SCO0330

3548. 3-oxoacyl-[acyl-carrier-protein] reductase (n-C16:1) (reversible) (arm)
   (R)-3-hydroxy-cis-palm-9-eoyl-[acyl-carrier protein] + NADP+ → pmet_3OAR161_REV  (cytoplasm)
   Genes: SCO0330 or SCO1345 or SCO1346 or SCO1815 or SCO1831 or SCO3502 or SCO4501 or SCO4681 or SCO6264 or SCO7266

3549. 3-oxoacyl-[acyl-carrier-protein] reductase (n-C16:1) (reversible) (No1)
   3.9683e-05 prot_Q9RK49 + pmet_3OAR161_REV → 3-oxo-cis-palm-9-eoyl-[acyl-carrier protein] + H+ + NADPH  (cytoplasm)
   Genes: SCO0330

3550. 3-oxoacyl-[acyl-carrier-protein] reductase (n-C16:1) (reversible) (No2)
   3.9683e-05 prot_Q9K3Y8 + pmet_3OAR161_REV → 3-oxo-cis-palm-9-eoyl-[acyl-carrier protein] + H+ + NADPH  (cytoplasm)
   Genes: SCO1345

3551. 3-oxoacyl-[acyl-carrier-protein] reductase (n-C16:1) (reversible) (No3)
   3.9683e-05 prot_Q9K3Y7 + pmet_3OAR161_REV → 3-oxo-cis-palm-9-eoyl-[acyl-carrier protein] + H+ + NADPH  (cytoplasm)
   Genes: SCO1346

3552. 3-oxoacyl-[acyl-carrier-protein] reductase (n-C16:1) (reversible) (No4)
   3.9683e-05 prot_Q9S274 + pmet_3OAR161_REV → 3-oxo-cis-palm-9-eoyl-[acyl-carrier protein] + H+ + NADPH  (cytoplasm)
   Genes: SCO1815

3553. 3-oxoacyl-[acyl-carrier-protein] reductase (n-C16:1) (reversible) (No5)
   3.9683e-05 prot_Q9RJ37 + pmet_3OAR161_REV → 3-oxo-cis-palm-9-eoyl-[acyl-carrier protein] + H+ + NADPH  (cytoplasm)
   Genes: SCO1831

3554. 3-oxoacyl-[acyl-carrier-protein] reductase (n-C16:1) (reversible) (No6)
   3.9683e-05 prot_Q9X858 + pmet_3OAR161_REV → 3-oxo-cis-palm-9-eoyl-[acyl-carrier protein] + H+ + NADPH  (cytoplasm)
   Genes: SCO3502

3555. 3-oxoacyl-[acyl-carrier-protein] reductase (n-C16:1) (reversible) (No7)
   3.9683e-05 prot_Q9L0U3 + pmet_3OAR161_REV → 3-oxo-cis-palm-9-eoyl-[acyl-carrier protein] + H+ + NADPH  (cytoplasm)
   Genes: SCO4501

3556. 3-oxoacyl-[acyl-carrier-protein] reductase (n-C16:1) (reversible) (No8)
   3.9683e-05 prot_Q9L0G1 + pmet_3OAR161_REV → 3-oxo-cis-palm-9-eoyl-[acyl-carrier protein] + H+ + NADPH  (cytoplasm)
   Genes: SCO4681

3557. 3-oxoacyl-[acyl-carrier-protein] reductase (n-C16:1) (reversible) (No9)
   3.9683e-05 prot_Q9RKS8 + pmet_3OAR161_REV → 3-oxo-cis-palm-9-eoyl-[acyl-carrier protein] + H+ + NADPH  (cytoplasm)
   Genes: SCO6264

3558. 3-oxoacyl-[acyl-carrier-protein] reductase (n-C16:1) (reversible) (No10)
   3.9683e-05 prot_Q9X7T4 + pmet_3OAR161_REV → 3-oxo-cis-palm-9-eoyl-[acyl-carrier protein] + H+ + NADPH  (cytoplasm)
   Genes: SCO7266

3559. 3-oxoacyl-[acyl-carrier-protein] reductase (n-C16:1) (No2)
   3.9683e-05 prot_Q9K3Y8 + pmet_3OAR161 → (R)-3-hydroxy-cis-palm-9-eoyl-[acyl-carrier protein] + NADP+  (cytoplasm)
   Genes: SCO1345

3560. 3-oxoacyl-[acyl-carrier-protein] reductase (n-C16:1) (No3)
   3.9683e-05 prot_Q9K3Y7 + pmet_3OAR161 → (R)-3-hydroxy-cis-palm-9-eoyl-[acyl-carrier protein] + NADP+  (cytoplasm)
   Genes: SCO1346

3561. 3-oxoacyl-[acyl-carrier-protein] reductase (n-C16:1) (No4)
   3.9683e-05 prot_Q9S274 + pmet_3OAR161 → (R)-3-hydroxy-cis-palm-9-eoyl-[acyl-carrier protein] + NADP+  (cytoplasm)
   Genes: SCO1815

3562. 3-oxoacyl-[acyl-carrier-protein] reductase (n-C16:1) (No5)
   3.9683e-05 prot_Q9RJ37 + pmet_3OAR161 → (R)-3-hydroxy-cis-palm-9-eoyl-[acyl-carrier protein] + NADP+  (cytoplasm)
   Genes: SCO1831

3563. 3-oxoacyl-[acyl-carrier-protein] reductase (n-C16:1) (No6)
   3.9683e-05 prot_Q9X858 + pmet_3OAR161 → (R)-3-hydroxy-cis-palm-9-eoyl-[acyl-carrier protein] + NADP+  (cytoplasm)
   Genes: SCO3502

3564. 3-oxoacyl-[acyl-carrier-protein] reductase (n-C16:1) (No7)
   3.9683e-05 prot_Q9L0U3 + pmet_3OAR161 → (R)-3-hydroxy-cis-palm-9-eoyl-[acyl-carrier protein] + NADP+  (cytoplasm)
   Genes: SCO4501

3565. 3-oxoacyl-[acyl-carrier-protein] reductase (n-C16:1) (No8)
   3.9683e-05 prot_Q9L0G1 + pmet_3OAR161 → (R)-3-hydroxy-cis-palm-9-eoyl-[acyl-carrier protein] + NADP+  (cytoplasm)
   Genes: SCO4681

3566. 3-oxoacyl-[acyl-carrier-protein] reductase (n-C16:1) (No9)
   3.9683e-05 prot_Q9RKS8 + pmet_3OAR161 → (R)-3-hydroxy-cis-palm-9-eoyl-[acyl-carrier protein] + NADP+  (cytoplasm)
   Genes: SCO6264

3567. 3-oxoacyl-[acyl-carrier-protein] reductase (n-C16:1) (No10)
   3.9683e-05 prot_Q9X7T4 + pmet_3OAR161 → (R)-3-hydroxy-cis-palm-9-eoyl-[acyl-carrier protein] + NADP+  (cytoplasm)
   Genes: SCO7266

3568. 3-oxoacyl-[acyl-carrier-protein] synthase (n-C16:1) (No2)
   0.0059102 prot_Q9RDP7 + pmet_3OAS161 → 3-oxo-cis-palm-9-eoyl-[acyl-carrier protein] + acyl carrier protein + CO2  (cytoplasm)
   Genes: SCO2390

3569. 3-oxoacyl-[acyl-carrier-protein] synthase (n-C16:1) (No3)
   0.0059102 prot_Q9K3H4 + pmet_3OAS161 → 3-oxo-cis-palm-9-eoyl-[acyl-carrier protein] + acyl carrier protein + CO2  (cytoplasm)
   Genes: SCO1266

3570. 3-oxoacyl-[acyl-carrier-protein] synthase (n-C16:1) (No4)
   0.000819807 prot_Q9Z4Y3 + pmet_3OAS161 → 3-oxo-cis-palm-9-eoyl-[acyl-carrier protein] + acyl carrier protein + CO2  (cytoplasm)
   Genes: SCO3248

3571. 3-oxoacyl-[acyl-carrier-protein] synthase (n-C18:0) (arm)
   H+ + Malonyl-[acyl-carrier protein] + Hexadecanoyl-[acp] → pmet_3OAS180  (cytoplasm)
   Genes: SCO0548 or SCO2390 or SCO1266 or SCO3248

3572. 3-oxoacyl-[acyl-carrier-protein] synthase (n-C18:0) (No1)
   0.0059102 prot_Q9RK62 + pmet_3OAS180 → 3-Oxooctadecanoyl-[acyl-carrier protein] + acyl carrier protein + CO2  (cytoplasm)
   Genes: SCO0548

3573. 3-oxoacyl-[acyl-carrier-protein] reductase (n-C18:0) (arm)
   3-Oxooctadecanoyl-[acyl-carrier protein] + H+ + NADPH → pmet_3OAR180  (cytoplasm)
   Genes: SCO0330 or SCO1345 or SCO1346 or SCO1815 or SCO1831 or SCO3502 or SCO4501 or SCO4681 or SCO6264 or SCO7266

3574. 3-oxoacyl-[acyl-carrier-protein] reductase (n-C18:0) (No1)
   3.9683e-05 prot_Q9RK49 + pmet_3OAR180 → (R)-3-Hydroxyoctadecanoyl-[acyl-carrier protein] + NADP+  (cytoplasm)
   Genes: SCO0330

3575. 3-oxoacyl-[acyl-carrier-protein] reductase (n-C18:0) (reversible) (arm)
   (R)-3-Hydroxyoctadecanoyl-[acyl-carrier protein] + NADP+ → pmet_3OAR180_REV  (cytoplasm)
   Genes: SCO0330 or SCO1345 or SCO1346 or SCO1815 or SCO1831 or SCO3502 or SCO4501 or SCO4681 or SCO6264 or SCO7266

3576. 3-oxoacyl-[acyl-carrier-protein] reductase (n-C18:0) (reversible) (No1)
   3.9683e-05 prot_Q9RK49 + pmet_3OAR180_REV → 3-Oxooctadecanoyl-[acyl-carrier protein] + H+ + NADPH  (cytoplasm)
   Genes: SCO0330

3577. 3-oxoacyl-[acyl-carrier-protein] reductase (n-C18:0) (reversible) (No2)
   3.9683e-05 prot_Q9K3Y8 + pmet_3OAR180_REV → 3-Oxooctadecanoyl-[acyl-carrier protein] + H+ + NADPH  (cytoplasm)
   Genes: SCO1345

3578. 3-oxoacyl-[acyl-carrier-protein] reductase (n-C18:0) (reversible) (No3)
   3.9683e-05 prot_Q9K3Y7 + pmet_3OAR180_REV → 3-Oxooctadecanoyl-[acyl-carrier protein] + H+ + NADPH  (cytoplasm)
   Genes: SCO1346

3579. 3-oxoacyl-[acyl-carrier-protein] reductase (n-C18:0) (reversible) (No4)
   3.9683e-05 prot_Q9S274 + pmet_3OAR180_REV → 3-Oxooctadecanoyl-[acyl-carrier protein] + H+ + NADPH  (cytoplasm)
   Genes: SCO1815

3580. 3-oxoacyl-[acyl-carrier-protein] reductase (n-C18:0) (reversible) (No5)
   3.9683e-05 prot_Q9RJ37 + pmet_3OAR180_REV → 3-Oxooctadecanoyl-[acyl-carrier protein] + H+ + NADPH  (cytoplasm)
   Genes: SCO1831

3581. 3-oxoacyl-[acyl-carrier-protein] reductase (n-C18:0) (reversible) (No6)
   3.9683e-05 prot_Q9X858 + pmet_3OAR180_REV → 3-Oxooctadecanoyl-[acyl-carrier protein] + H+ + NADPH  (cytoplasm)
   Genes: SCO3502

3582. 3-oxoacyl-[acyl-carrier-protein] reductase (n-C18:0) (reversible) (No7)
   3.9683e-05 prot_Q9L0U3 + pmet_3OAR180_REV → 3-Oxooctadecanoyl-[acyl-carrier protein] + H+ + NADPH  (cytoplasm)
   Genes: SCO4501

3583. 3-oxoacyl-[acyl-carrier-protein] reductase (n-C18:0) (reversible) (No8)
   3.9683e-05 prot_Q9L0G1 + pmet_3OAR180_REV → 3-Oxooctadecanoyl-[acyl-carrier protein] + H+ + NADPH  (cytoplasm)
   Genes: SCO4681

3584. 3-oxoacyl-[acyl-carrier-protein] reductase (n-C18:0) (reversible) (No9)
   3.9683e-05 prot_Q9RKS8 + pmet_3OAR180_REV → 3-Oxooctadecanoyl-[acyl-carrier protein] + H+ + NADPH  (cytoplasm)
   Genes: SCO6264

3585. 3-oxoacyl-[acyl-carrier-protein] reductase (n-C18:0) (reversible) (No10)
   3.9683e-05 prot_Q9X7T4 + pmet_3OAR180_REV → 3-Oxooctadecanoyl-[acyl-carrier protein] + H+ + NADPH  (cytoplasm)
   Genes: SCO7266

3586. 3-oxoacyl-[acyl-carrier-protein] reductase (n-C18:0) (No2)
   3.9683e-05 prot_Q9K3Y8 + pmet_3OAR180 → (R)-3-Hydroxyoctadecanoyl-[acyl-carrier protein] + NADP+  (cytoplasm)
   Genes: SCO1345

3587. 3-oxoacyl-[acyl-carrier-protein] reductase (n-C18:0) (No3)
   3.9683e-05 prot_Q9K3Y7 + pmet_3OAR180 → (R)-3-Hydroxyoctadecanoyl-[acyl-carrier protein] + NADP+  (cytoplasm)
   Genes: SCO1346

3588. 3-oxoacyl-[acyl-carrier-protein] reductase (n-C18:0) (No4)
   3.9683e-05 prot_Q9S274 + pmet_3OAR180 → (R)-3-Hydroxyoctadecanoyl-[acyl-carrier protein] + NADP+  (cytoplasm)
   Genes: SCO1815

3589. 3-oxoacyl-[acyl-carrier-protein] reductase (n-C18:0) (No5)
   3.9683e-05 prot_Q9RJ37 + pmet_3OAR180 → (R)-3-Hydroxyoctadecanoyl-[acyl-carrier protein] + NADP+  (cytoplasm)
   Genes: SCO1831

3590. 3-oxoacyl-[acyl-carrier-protein] reductase (n-C18:0) (No6)
   3.9683e-05 prot_Q9X858 + pmet_3OAR180 → (R)-3-Hydroxyoctadecanoyl-[acyl-carrier protein] + NADP+  (cytoplasm)
   Genes: SCO3502

3591. 3-oxoacyl-[acyl-carrier-protein] reductase (n-C18:0) (No7)
   3.9683e-05 prot_Q9L0U3 + pmet_3OAR180 → (R)-3-Hydroxyoctadecanoyl-[acyl-carrier protein] + NADP+  (cytoplasm)
   Genes: SCO4501

3592. 3-oxoacyl-[acyl-carrier-protein] reductase (n-C18:0) (No8)
   3.9683e-05 prot_Q9L0G1 + pmet_3OAR180 → (R)-3-Hydroxyoctadecanoyl-[acyl-carrier protein] + NADP+  (cytoplasm)
   Genes: SCO4681

3593. 3-oxoacyl-[acyl-carrier-protein] reductase (n-C18:0) (No9)
   3.9683e-05 prot_Q9RKS8 + pmet_3OAR180 → (R)-3-Hydroxyoctadecanoyl-[acyl-carrier protein] + NADP+  (cytoplasm)
   Genes: SCO6264

3594. 3-oxoacyl-[acyl-carrier-protein] reductase (n-C18:0) (No10)
   3.9683e-05 prot_Q9X7T4 + pmet_3OAR180 → (R)-3-Hydroxyoctadecanoyl-[acyl-carrier protein] + NADP+  (cytoplasm)
   Genes: SCO7266

3595. 3-oxoacyl-[acyl-carrier-protein] synthase (n-C18:0) (No2)
   0.0059102 prot_Q9RDP7 + pmet_3OAS180 → 3-Oxooctadecanoyl-[acyl-carrier protein] + acyl carrier protein + CO2  (cytoplasm)
   Genes: SCO2390

3596. 3-oxoacyl-[acyl-carrier-protein] synthase (n-C18:0) (No3)
   0.0059102 prot_Q9K3H4 + pmet_3OAS180 → 3-Oxooctadecanoyl-[acyl-carrier protein] + acyl carrier protein + CO2  (cytoplasm)
   Genes: SCO1266

3597. 3-oxoacyl-[acyl-carrier-protein] synthase (n-C18:0) (No4)
   0.000819807 prot_Q9Z4Y3 + pmet_3OAS180 → 3-Oxooctadecanoyl-[acyl-carrier protein] + acyl carrier protein + CO2  (cytoplasm)
   Genes: SCO3248

3598. 3-oxoacyl-[acyl-carrier-protein] synthase (n-C18:1) (arm)
   H+ + cis-hexadec-9-enoyl-[acyl-carrier protein] (n-C16:1) + Malonyl-[acyl-carrier protein] → pmet_3OAS181  (cytoplasm)
   Genes: SCO0548 or SCO2390 or SCO1266 or SCO3248

3599. 3-oxoacyl-[acyl-carrier-protein] synthase (n-C18:1) (No1)
   0.0059102 prot_Q9RK62 + pmet_3OAS181 → 3-oxo-cis-vacc-11-enoyl-[acyl-carrier protein] + acyl carrier protein + CO2  (cytoplasm)
   Genes: SCO0548

3600. 3-oxoacyl-[acyl-carrier-protein] reductase (n-C18:1) (arm)
   3-oxo-cis-vacc-11-enoyl-[acyl-carrier protein] + H+ + NADPH → pmet_3OAR181  (cytoplasm)
   Genes: SCO0330 or SCO1345 or SCO1346 or SCO1815 or SCO1831 or SCO3502 or SCO4501 or SCO4681 or SCO6264 or SCO7266

3601. 3-oxoacyl-[acyl-carrier-protein] reductase (n-C18:1) (No1)
   3.9683e-05 prot_Q9RK49 + pmet_3OAR181 → (R)-3-hydroxy-cis-vacc-11-enoyl-[acyl-carrier protein] + NADP+  (cytoplasm)
   Genes: SCO0330

3602. 3-oxoacyl-[acyl-carrier-protein] reductase (n-C18:1) (reversible) (arm)
   (R)-3-hydroxy-cis-vacc-11-enoyl-[acyl-carrier protein] + NADP+ → pmet_3OAR181_REV  (cytoplasm)
   Genes: SCO0330 or SCO1345 or SCO1346 or SCO1815 or SCO1831 or SCO3502 or SCO4501 or SCO4681 or SCO6264 or SCO7266

3603. 3-oxoacyl-[acyl-carrier-protein] reductase (n-C18:1) (reversible) (No1)
   3.9683e-05 prot_Q9RK49 + pmet_3OAR181_REV → 3-oxo-cis-vacc-11-enoyl-[acyl-carrier protein] + H+ + NADPH  (cytoplasm)
   Genes: SCO0330

3604. 3-oxoacyl-[acyl-carrier-protein] reductase (n-C18:1) (reversible) (No2)
   3.9683e-05 prot_Q9K3Y8 + pmet_3OAR181_REV → 3-oxo-cis-vacc-11-enoyl-[acyl-carrier protein] + H+ + NADPH  (cytoplasm)
   Genes: SCO1345

3605. 3-oxoacyl-[acyl-carrier-protein] reductase (n-C18:1) (reversible) (No3)
   3.9683e-05 prot_Q9K3Y7 + pmet_3OAR181_REV → 3-oxo-cis-vacc-11-enoyl-[acyl-carrier protein] + H+ + NADPH  (cytoplasm)
   Genes: SCO1346

3606. 3-oxoacyl-[acyl-carrier-protein] reductase (n-C18:1) (reversible) (No4)
   3.9683e-05 prot_Q9S274 + pmet_3OAR181_REV → 3-oxo-cis-vacc-11-enoyl-[acyl-carrier protein] + H+ + NADPH  (cytoplasm)
   Genes: SCO1815